Pathway: Phenylalanine metabolism - Shewanella sp. MTB7
KEGG pathway shem00360
Organism: Shewanella sp. MTB7 (Prokaryotes > Bacteria > other Gammaproteobacteria > Shewanella)
Genes are placed on KEGG's reference pathway by orthology. The organism may not use every step.
Only part of this genome's gene assignments is listed here.
Class: Metabolism > Amino acid metabolism

[Reactions]
Phenylpyruvate <=> L-Phenylalanine. L-Phenylalanine + 2-Oxoglutarate <=> Phenylpyruvate + L-Glutamate (R00694, EC 2.6.1.57). Catalysed by aromatic-amino-acid transaminase: HWQ47_13375.
L-Phenylalanine => 2-Phenylacetamide. L-Phenylalanine + Oxygen <=> 2-Phenylacetamide + CO2 (R00698, EC 1.11.1.21). Catalysed by catalase-peroxidase: katG (HWQ47_22870).
L-Phenylalanine => L-Tyrosine. Tetrahydrobiopterin + L-Phenylalanine + Oxygen <=> Dihydrobiopterin + L-Tyrosine + H2O (R01795, EC 1.14.16.1). Catalysed by phenylalanine-4-hydroxylase: phhA (HWQ47_09760).
